One subsystem of Gut microbiome atlas model msp_0037, a genome-scale metabolic model of Bacteroides salyersiae (metagenomic species pangenome msp_0037): 8 reactions.
The model file names no subsystems; reactions are grouped by the subsystem or pathway that their identifiers have in BiGG, VMH, KEGG or MetaCyc, so a group may be only a fragment of its pathway.

reaction | equation | compartment | EC | gene rule | PMID
Benzoyl phosphate phosphohydrolase | H2O + Benzoyl phosphate -> Phosphate + 2 H+ + Benzoate | cytosol | 3.6.1.7 | - | -
Nitrile aminohydrolase | 2 H2O + Cyanobenzene <-> NH3 + Benzoate | cytosol | 3.5.5.1 | - | -
4-Nitrophenyl phosphate phosphohydrolase | H2O + 4-Nitrophenyl phosphate -> Phosphate + H+ + PNP | cytosol | 3.1.3.1, 3.1.3.2, 3.1.3.41 | - | -
anthranilyl-CoA,NADH:oxygen oxidoreductase (de-aromatizing) | 2 NADH + O2 + 2 H+ + Anthranilyl-CoA -> H2O + 2 NAD + 2-Amino-5-oxo-cyclohex-1-enecarboxy-CoA | cytosol | 1.14.13.40 | - | -
anthranilyl-CoA,NADH:oxygen oxidoreductase (de-aromatizing) | 2 NADPH + O2 + 2 H+ + Anthranilyl-CoA -> H2O + 2 NADP + 2-Amino-5-oxo-cyclohex-1-enecarboxy-CoA | cytosol | 1.14.13.40 | - | -
NADPH:p-benzoquinone oxidoreductase | NADPH + H+ + Chinone -> NADP + Quinol | cytosol | 1.6.5.6, 1.6.5.2 | - | -
Acylamide aminohydrolase | H2O + Benzamide -> NH3 + Benzoate | cytosol | 3.5.1.4 | - | -
3-hydroxy-5-oxohexanoyl-CoA:acetate CoA-transferase | Acetyl-CoA + 3-Hydroxy-5-oxohexanoate <-> Acetate + 3-Hydroxy-5-oxohexanoyl-CoA | cytosol | 2.8.3.8 | - | -

Subsystem: Aminobenzoate degradation